A KEGG organism pathway
Organism: Paramisgurnus dabryanus (large-scale loach) (Eukaryotes > Animals > Fishes > Cypriniformes) (part 1 of 2)
Projected from a reference pathway through KEGG orthologs, so not all of it need apply to this organism.

Reaction sequence 1
(1) Acetyl-[acyl-carrier protein] + Malonyl-[acyl-carrier protein] => Acetoacetyl-[acp]. Acetyl-[acyl-carrier protein] + Malonyl-[acyl-carrier protein] <=> Acetoacetyl-[acp] + CO2 + Acyl-carrier protein (R04355, EC 2.3.1.179, 2.3.1.85). Catalysed by fatty acid synthase, animal type: fasn (135744571); 3-oxoacyl-[acyl-carrier-protein] synthase II: oxsm (135774247).
(2) Acetoacetyl-[acp] => (3R)-3-Hydroxybutanoyl-[acyl-carrier protein]. (3R)-3-Hydroxybutanoyl-[acyl-carrier protein] + NADP+ <=> Acetoacetyl-[acp] + NADPH + H+ (R04533, EC 2.3.1.85, 1.1.1.-). Catalysed by fatty acid synthase, animal type: fasn; carbonyl reductase 4 / 3-oxoacyl-[acyl-carrier protein] reductase beta subunit: cbr4 (135738924).
(3) (3R)-3-Hydroxybutanoyl-[acyl-carrier protein] => But-2-enoyl-[acyl-carrier protein]. (3R)-3-Hydroxybutanoyl-[acyl-carrier protein] <=> But-2-enoyl-[acyl-carrier protein] + H2O (R04428, EC 2.3.1.85, 4.2.1.-). Catalysed by fatty acid synthase, animal type: fasn; 3-hydroxyacyl-thioester dehydratase, animal type: 135724460.
(4) But-2-enoyl-[acyl-carrier protein] => Butyryl-[acp]. Butyryl-[acp] + NADP+ <=> But-2-enoyl-[acyl-carrier protein] + NADPH + H+ (R04430, EC 2.3.1.85, 1.3.1.-). Catalysed by fatty acid synthase, animal type: fasn; mitochondrial enoyl-[acyl-carrier protein] reductase / trans-2-enoyl-CoA reductase: mecr (135728258), 135750069.
(5) Butyryl-[acp] + Malonyl-[acyl-carrier protein] => 3-Oxohexanoyl-[acp]. Butyryl-[acp] + Malonyl-[acyl-carrier protein] <=> 3-Oxohexanoyl-[acp] + CO2 + Acyl-carrier protein (R04952, EC 2.3.1.179, 2.3.1.85). Catalysed by fatty acid synthase, animal type: fasn; 3-oxoacyl-[acyl-carrier-protein] synthase II: oxsm.
(6) 3-Oxohexanoyl-[acp] => (3R)-3-Hydroxyhexanoyl-[acyl-carrier protein]. (3R)-3-Hydroxyhexanoyl-[acyl-carrier protein] + NADP+ <=> 3-Oxohexanoyl-[acp] + NADPH + H+ (R04953, EC 2.3.1.85, 1.1.1.-). Catalysed by fatty acid synthase, animal type: fasn; carbonyl reductase 4 / 3-oxoacyl-[acyl-carrier protein] reductase beta subunit: cbr4.
(7) (3R)-3-Hydroxyhexanoyl-[acyl-carrier protein] => trans-Hex-2-enoyl-[acp]. (3R)-3-Hydroxyhexanoyl-[acyl-carrier protein] <=> trans-Hex-2-enoyl-[acp] + H2O (R04954, EC 2.3.1.85, 4.2.1.-). Catalysed by fatty acid synthase, animal type: fasn; 3-hydroxyacyl-thioester dehydratase, animal type: 135724460.
(8) trans-Hex-2-enoyl-[acp] => Hexanoyl-[acp]. Hexanoyl-[acp] + NADP+ <=> trans-Hex-2-enoyl-[acp] + NADPH + H+ (R04956, EC 2.3.1.85, 1.3.1.-). Catalysed by fatty acid synthase, animal type: fasn; mitochondrial enoyl-[acyl-carrier protein] reductase / trans-2-enoyl-CoA reductase: mecr, 135750069.
(9) Hexanoyl-[acp] + Malonyl-[acyl-carrier protein] => 3-Oxooctanoyl-[acp]. Hexanoyl-[acp] + Malonyl-[acyl-carrier protein] <=> 3-Oxooctanoyl-[acp] + CO2 + Acyl-carrier protein (R04957, EC 2.3.1.179, 2.3.1.85). Catalysed by fatty acid synthase, animal type: fasn; 3-oxoacyl-[acyl-carrier-protein] synthase II: oxsm.
(10) 3-Oxooctanoyl-[acp] => (3R)-3-Hydroxyoctanoyl-[acyl-carrier protein]. (3R)-3-Hydroxyoctanoyl-[acyl-carrier protein] + NADP+ <=> 3-Oxooctanoyl-[acp] + NADPH + H+ (R04536, EC 2.3.1.85, 1.1.1.-). Catalysed by fatty acid synthase, animal type: fasn; carbonyl reductase 4 / 3-oxoacyl-[acyl-carrier protein] reductase beta subunit: cbr4.
(11) (3R)-3-Hydroxyoctanoyl-[acyl-carrier protein] => trans-Oct-2-enoyl-[acp]. (3R)-3-Hydroxyoctanoyl-[acyl-carrier protein] <=> trans-Oct-2-enoyl-[acp] + H2O (R04537, EC 2.3.1.85, 4.2.1.-). Catalysed by fatty acid synthase, animal type: fasn; 3-hydroxyacyl-thioester dehydratase, animal type: 135724460.
(12) trans-Oct-2-enoyl-[acp] => Octanoyl-[acp]. Octanoyl-[acp] + NADP+ <=> trans-Oct-2-enoyl-[acp] + NADPH + H+ (R04959, EC 2.3.1.85, 1.3.1.-). Catalysed by fatty acid synthase, animal type: fasn; mitochondrial enoyl-[acyl-carrier protein] reductase / trans-2-enoyl-CoA reductase: mecr, 135750069.
(13) Octanoyl-[acp] + Malonyl-[acyl-carrier protein] => 3-Oxodecanoyl-[acp]. Octanoyl-[acp] + Malonyl-[acyl-carrier protein] <=> 3-Oxodecanoyl-[acp] + CO2 + Acyl-carrier protein (R04960, EC 2.3.1.179, 2.3.1.85). Catalysed by fatty acid synthase, animal type: fasn; 3-oxoacyl-[acyl-carrier-protein] synthase II: oxsm.
(14) 3-Oxodecanoyl-[acp] => (3R)-3-Hydroxydecanoyl-[acyl-carrier protein]. (3R)-3-Hydroxydecanoyl-[acyl-carrier protein] + NADP+ <=> 3-Oxodecanoyl-[acp] + NADPH (R04534, EC 2.3.1.85, 1.1.1.-). Catalysed by fatty acid synthase, animal type: fasn; carbonyl reductase 4 / 3-oxoacyl-[acyl-carrier protein] reductase beta subunit: cbr4.
(15) (3R)-3-Hydroxydecanoyl-[acyl-carrier protein] => trans-Dec-2-enoyl-[acp]. (3R)-3-Hydroxydecanoyl-[acyl-carrier protein] <=> trans-Dec-2-enoyl-[acp] + H2O (R04535, EC 2.3.1.85, 4.2.1.-). Catalysed by fatty acid synthase, animal type: fasn; 3-hydroxyacyl-thioester dehydratase, animal type: 135724460.
(16) trans-Dec-2-enoyl-[acp] => Decanoyl-[acp]. Decanoyl-[acp] + NADP+ <=> trans-Dec-2-enoyl-[acp] + NADPH + H+ (R04962, EC 2.3.1.85, 1.3.1.-). Catalysed by fatty acid synthase, animal type: fasn; mitochondrial enoyl-[acyl-carrier protein] reductase / trans-2-enoyl-CoA reductase: mecr, 135750069.
(17) Decanoyl-[acp] + Malonyl-[acyl-carrier protein] => 3-Oxododecanoyl-[acp]. Decanoyl-[acp] + Malonyl-[acyl-carrier protein] <=> 3-Oxododecanoyl-[acp] + CO2 + Acyl-carrier protein (R04963, EC 2.3.1.179, 2.3.1.85). Catalysed by fatty acid synthase, animal type: fasn; 3-oxoacyl-[acyl-carrier-protein] synthase II: oxsm.
(18) 3-Oxododecanoyl-[acp] => (3R)-3-Hydroxydodecanoyl-[acyl-carrier protein]. (3R)-3-Hydroxydodecanoyl-[acyl-carrier protein] + NADP+ <=> 3-Oxododecanoyl-[acp] + NADPH + H+ (R04964, EC 2.3.1.85, 1.1.1.-). Catalysed by fatty acid synthase, animal type: fasn; carbonyl reductase 4 / 3-oxoacyl-[acyl-carrier protein] reductase beta subunit: cbr4.
(19) (3R)-3-Hydroxydodecanoyl-[acyl-carrier protein] => trans-Dodec-2-enoyl-[acp]. (3R)-3-Hydroxydodecanoyl-[acyl-carrier protein] <=> trans-Dodec-2-enoyl-[acp] + H2O (R04965, EC 2.3.1.85, 4.2.1.-). Catalysed by fatty acid synthase, animal type: fasn; 3-hydroxyacyl-thioester dehydratase, animal type: 135724460.
(20) trans-Dodec-2-enoyl-[acp] => Dodecanoyl-[acyl-carrier protein]. Dodecanoyl-[acyl-carrier protein] + NADP+ <=> trans-Dodec-2-enoyl-[acp] + NADPH + H+ (R04725, EC 2.3.1.85, 1.3.1.-). Catalysed by fatty acid synthase, animal type: fasn; mitochondrial enoyl-[acyl-carrier protein] reductase / trans-2-enoyl-CoA reductase: mecr, 135750069.
(21) Dodecanoyl-[acyl-carrier protein] + Malonyl-[acyl-carrier protein] => 3-Oxotetradecanoyl-[acp]. Dodecanoyl-[acyl-carrier protein] + Malonyl-[acyl-carrier protein] <=> 3-Oxotetradecanoyl-[acp] + CO2 + Acyl-carrier protein (R04726, EC 2.3.1.179, 2.3.1.85). Catalysed by fatty acid synthase, animal type: fasn; 3-oxoacyl-[acyl-carrier-protein] synthase II: oxsm.
(22) 3-Oxotetradecanoyl-[acp] => (3R)-3-Hydroxytetradecanoyl-[acyl-carrier protein]. (3R)-3-Hydroxytetradecanoyl-[acyl-carrier protein] + NADP+ <=> 3-Oxotetradecanoyl-[acp] + NADPH + H+ (R04566, EC 2.3.1.85, 1.1.1.-). Catalysed by fatty acid synthase, animal type: fasn; carbonyl reductase 4 / 3-oxoacyl-[acyl-carrier protein] reductase beta subunit: cbr4.
(23) (3R)-3-Hydroxytetradecanoyl-[acyl-carrier protein] => trans-Tetradec-2-enoyl-[acp]. (3R)-3-Hydroxytetradecanoyl-[acyl-carrier protein] <=> trans-Tetradec-2-enoyl-[acp] + H2O (R04568, EC 2.3.1.85, 4.2.1.-). Catalysed by fatty acid synthase, animal type: fasn; 3-hydroxyacyl-thioester dehydratase, animal type: 135724460.
(24) trans-Tetradec-2-enoyl-[acp] => Tetradecanoyl-[acp]. Tetradecanoyl-[acp] + NADP+ <=> trans-Tetradec-2-enoyl-[acp] + NADPH + H+ (R04967, EC 2.3.1.85, 1.3.1.-). Catalysed by fatty acid synthase, animal type: fasn; mitochondrial enoyl-[acyl-carrier protein] reductase / trans-2-enoyl-CoA reductase: mecr, 135750069.
(25) Tetradecanoyl-[acp] + Malonyl-[acyl-carrier protein] => 3-Oxohexadecanoyl-[acp]. Tetradecanoyl-[acp] + Malonyl-[acyl-carrier protein] <=> 3-Oxohexadecanoyl-[acp] + CO2 + Acyl-carrier protein (R04968, EC 2.3.1.179, 2.3.1.85). Catalysed by fatty acid synthase, animal type: fasn; 3-oxoacyl-[acyl-carrier-protein] synthase II: oxsm.
(26) 3-Oxohexadecanoyl-[acp] => (3R)-3-Hydroxypalmitoyl-[acyl-carrier protein]. (3R)-3-Hydroxypalmitoyl-[acyl-carrier protein] + NADP+ <=> 3-Oxohexadecanoyl-[acp] + NADPH + H+ (R04543, EC 2.3.1.85, 1.1.1.-). Catalysed by fatty acid synthase, animal type: fasn; carbonyl reductase 4 / 3-oxoacyl-[acyl-carrier protein] reductase beta subunit: cbr4.
(27) (3R)-3-Hydroxypalmitoyl-[acyl-carrier protein] => trans-Hexadec-2-enoyl-[acp]. (3R)-3-Hydroxypalmitoyl-[acyl-carrier protein] <=> trans-Hexadec-2-enoyl-[acp] + H2O (R04544, EC 2.3.1.85, 4.2.1.-). Catalysed by fatty acid synthase, animal type: fasn; 3-hydroxyacyl-thioester dehydratase, animal type: 135724460.
(28) trans-Hexadec-2-enoyl-[acp] => Hexadecanoyl-[acp]. Hexadecanoyl-[acp] + NADP+ <=> trans-Hexadec-2-enoyl-[acp] + NADPH + H+ (R04970, EC 2.3.1.85, 1.3.1.-). Catalysed by fatty acid synthase, animal type: fasn; mitochondrial enoyl-[acyl-carrier protein] reductase / trans-2-enoyl-CoA reductase: mecr, 135750069.

Reaction sequence 2
(1) Palmitoyl-CoA => trans-Hexadec-2-enoyl-CoA. Palmitoyl-CoA + FAD <=> trans-Hexadec-2-enoyl-CoA + FADH2 (R01279, EC 1.3.3.6, 1.3.8.7, 1.3.8.8, 1.3.8.9). Catalysed by acyl-CoA oxidase: acox3 (135778616); acyl-CoA dehydrogenase: acadm (135766865); long-chain-acyl-CoA dehydrogenase: acadl (135746410); very long chain acyl-CoA dehydrogenase: acadvl (135730690).
(2) trans-Hexadec-2-enoyl-CoA <=> (S)-3-Hydroxyhexadecanoyl-CoA. (S)-3-Hydroxyhexadecanoyl-CoA <=> trans-Hexadec-2-enoyl-CoA + H2O (R04738, EC 4.2.1.17). Catalysed by enoyl-CoA hydratase: echs1 (135787062); enoyl-CoA hydratase / 3-hydroxyacyl-CoA dehydrogenase / 3,2-trans-enoyl-CoA isomerase: ehhadh (135731097); enoyl-CoA hydratase / long-chain 3-hydroxyacyl-CoA dehydrogenase: hadhaa (135738388), hadhab (135778094).
(3) (S)-3-Hydroxyhexadecanoyl-CoA <=> 3-Oxopalmitoyl-CoA. (S)-3-Hydroxyhexadecanoyl-CoA + NAD+ <=> 3-Oxopalmitoyl-CoA + NADH + H+ (R04737, EC 1.1.1.211, 1.1.1.35). Catalysed by 3-hydroxyacyl-CoA dehydrogenase: hadh (135785805); enoyl-CoA hydratase / 3-hydroxyacyl-CoA dehydrogenase / 3,2-trans-enoyl-CoA isomerase: ehhadh; enoyl-CoA hydratase / long-chain 3-hydroxyacyl-CoA dehydrogenase: hadhaa, hadhab.
(4) 3-Oxopalmitoyl-CoA <=> Tetradecanoyl-CoA + Acetyl-CoA. Tetradecanoyl-CoA + Acetyl-CoA <=> CoA + 3-Oxopalmitoyl-CoA (R03991, EC 2.3.1.16). Catalysed by acetyl-CoA acyltransferase 2: acaa2 (135730394); acetyl-CoA acyltransferase: hadhb (135738386); acetyl-CoA acyltransferase 1: acaa1 (135740092).
(5) Tetradecanoyl-CoA => trans-Tetradec-2-enoyl-CoA. Tetradecanoyl-CoA + FAD <=> trans-Tetradec-2-enoyl-CoA + FADH2 (R03990, EC 1.3.3.6, 1.3.8.7, 1.3.8.8, 1.3.8.9). Catalysed by acyl-CoA oxidase: acox3; acyl-CoA dehydrogenase: acadm; long-chain-acyl-CoA dehydrogenase: acadl; very long chain acyl-CoA dehydrogenase: acadvl.
(6) trans-Tetradec-2-enoyl-CoA <=> (S)-3-Hydroxytetradecanoyl-CoA. (S)-3-Hydroxytetradecanoyl-CoA <=> trans-Tetradec-2-enoyl-CoA + H2O (R04740, EC 4.2.1.17). Catalysed by enoyl-CoA hydratase: echs1; enoyl-CoA hydratase / 3-hydroxyacyl-CoA dehydrogenase / 3,2-trans-enoyl-CoA isomerase: ehhadh; enoyl-CoA hydratase / long-chain 3-hydroxyacyl-CoA dehydrogenase: hadhaa, hadhab.
(7) (S)-3-Hydroxytetradecanoyl-CoA <=> 3-Oxotetradecanoyl-CoA. (S)-3-Hydroxytetradecanoyl-CoA + NAD+ <=> 3-Oxotetradecanoyl-CoA + NADH (R04739, EC 1.1.1.211, 1.1.1.35). Catalysed by 3-hydroxyacyl-CoA dehydrogenase: hadh; enoyl-CoA hydratase / 3-hydroxyacyl-CoA dehydrogenase / 3,2-trans-enoyl-CoA isomerase: ehhadh; enoyl-CoA hydratase / long-chain 3-hydroxyacyl-CoA dehydrogenase: hadhaa, hadhab.
(8) 3-Oxotetradecanoyl-CoA <=> Lauroyl-CoA + Acetyl-CoA. Lauroyl-CoA + Acetyl-CoA <=> CoA + 3-Oxotetradecanoyl-CoA (R03858, EC 2.3.1.16). Catalysed by acetyl-CoA acyltransferase 2: acaa2; acetyl-CoA acyltransferase: hadhb; acetyl-CoA acyltransferase 1: acaa1.
(9) Lauroyl-CoA => 2-trans-Dodecenoyl-CoA. Lauroyl-CoA + FAD <=> 2-trans-Dodecenoyl-CoA + FADH2 (R03857, EC 1.3.3.6, 1.3.8.7, 1.3.8.8). Catalysed by acyl-CoA oxidase: acox3; acyl-CoA dehydrogenase: acadm; long-chain-acyl-CoA dehydrogenase: acadl.
(10) 2-trans-Dodecenoyl-CoA <=> (S)-3-Hydroxydodecanoyl-CoA. (S)-3-Hydroxydodecanoyl-CoA <=> 2-trans-Dodecenoyl-CoA + H2O (R04170, EC 4.2.1.17). Catalysed by enoyl-CoA hydratase: echs1; enoyl-CoA hydratase / 3-hydroxyacyl-CoA dehydrogenase / 3,2-trans-enoyl-CoA isomerase: ehhadh; enoyl-CoA hydratase / long-chain 3-hydroxyacyl-CoA dehydrogenase: hadhaa, hadhab.
(11) (S)-3-Hydroxydodecanoyl-CoA <=> 3-Oxododecanoyl-CoA. (S)-3-Hydroxydodecanoyl-CoA + NAD+ <=> 3-Oxododecanoyl-CoA + NADH + H+ (R04741, EC 1.1.1.211, 1.1.1.35). Catalysed by 3-hydroxyacyl-CoA dehydrogenase: hadh; enoyl-CoA hydratase / 3-hydroxyacyl-CoA dehydrogenase / 3,2-trans-enoyl-CoA isomerase: ehhadh; enoyl-CoA hydratase / long-chain 3-hydroxyacyl-CoA dehydrogenase: hadhaa, hadhab.
(12) 3-Oxododecanoyl-CoA <=> Decanoyl-CoA + Acetyl-CoA. Decanoyl-CoA + Acetyl-CoA <=> CoA + 3-Oxododecanoyl-CoA (R04742, EC 2.3.1.16). Catalysed by acetyl-CoA acyltransferase 2: acaa2; acetyl-CoA acyltransferase: hadhb; acetyl-CoA acyltransferase 1: acaa1.
(13) Decanoyl-CoA => trans-Dec-2-enoyl-CoA. Decanoyl-CoA + FAD <=> trans-Dec-2-enoyl-CoA + FADH2 (R04754, EC 1.3.3.6, 1.3.8.7, 1.3.8.8). Catalysed by acyl-CoA oxidase: acox3; acyl-CoA dehydrogenase: acadm; long-chain-acyl-CoA dehydrogenase: acadl.
(14) trans-Dec-2-enoyl-CoA <=> (S)-Hydroxydecanoyl-CoA. (S)-Hydroxydecanoyl-CoA <=> trans-Dec-2-enoyl-CoA + H2O (R04744, EC 4.2.1.17). Catalysed by enoyl-CoA hydratase: echs1; enoyl-CoA hydratase / 3-hydroxyacyl-CoA dehydrogenase / 3,2-trans-enoyl-CoA isomerase: ehhadh; enoyl-CoA hydratase / long-chain 3-hydroxyacyl-CoA dehydrogenase: hadhaa, hadhab.
(15) (S)-Hydroxydecanoyl-CoA <=> 3-Oxodecanoyl-CoA. (S)-Hydroxydecanoyl-CoA + NAD+ <=> 3-Oxodecanoyl-CoA + NADH + H+ (R04743, EC 1.1.1.211, 1.1.1.35). Catalysed by 3-hydroxyacyl-CoA dehydrogenase: hadh; enoyl-CoA hydratase / 3-hydroxyacyl-CoA dehydrogenase / 3,2-trans-enoyl-CoA isomerase: ehhadh; enoyl-CoA hydratase / long-chain 3-hydroxyacyl-CoA dehydrogenase: hadhaa, hadhab.
(16) 3-Oxodecanoyl-CoA <=> Octanoyl-CoA + Acetyl-CoA. Octanoyl-CoA + Acetyl-CoA <=> CoA + 3-Oxodecanoyl-CoA (R03778, EC 2.3.1.16). Catalysed by acetyl-CoA acyltransferase 2: acaa2; acetyl-CoA acyltransferase: hadhb; acetyl-CoA acyltransferase 1: acaa1.
(17) Octanoyl-CoA => trans-Oct-2-enoyl-CoA. Octanoyl-CoA + FAD <=> trans-Oct-2-enoyl-CoA + FADH2 (R03777, EC 1.3.3.6, 1.3.8.7, 1.3.8.8). Catalysed by acyl-CoA oxidase: acox3; acyl-CoA dehydrogenase: acadm; long-chain-acyl-CoA dehydrogenase: acadl.
(18) trans-Oct-2-enoyl-CoA <=> (S)-3-Hydroxyoctanoyl-CoA. (S)-3-Hydroxyoctanoyl-CoA <=> trans-Oct-2-enoyl-CoA + H2O (R04746, EC 4.2.1.17). Catalysed by enoyl-CoA hydratase: echs1; enoyl-CoA hydratase / 3-hydroxyacyl-CoA dehydrogenase / 3,2-trans-enoyl-CoA isomerase: ehhadh; enoyl-CoA hydratase / long-chain 3-hydroxyacyl-CoA dehydrogenase: hadhaa, hadhab.
(19) (S)-3-Hydroxyoctanoyl-CoA <=> 3-Oxooctanoyl-CoA. (S)-3-Hydroxyoctanoyl-CoA + NAD+ <=> 3-Oxooctanoyl-CoA + NADH + H+ (R04745, EC 1.1.1.211, 1.1.1.35). Catalysed by 3-hydroxyacyl-CoA dehydrogenase: hadh; enoyl-CoA hydratase / 3-hydroxyacyl-CoA dehydrogenase / 3,2-trans-enoyl-CoA isomerase: ehhadh; enoyl-CoA hydratase / long-chain 3-hydroxyacyl-CoA dehydrogenase: hadhaa, hadhab.
(20) 3-Oxooctanoyl-CoA <=> Hexanoyl-CoA + Acetyl-CoA. Hexanoyl-CoA + Acetyl-CoA <=> CoA + 3-Oxooctanoyl-CoA (R04747, EC 2.3.1.16). Catalysed by acetyl-CoA acyltransferase 2: acaa2; acetyl-CoA acyltransferase: hadhb; acetyl-CoA acyltransferase 1: acaa1.
(21) Hexanoyl-CoA => trans-Hex-2-enoyl-CoA. Hexanoyl-CoA + FAD <=> trans-Hex-2-enoyl-CoA + FADH2 (R04751, EC 1.3.3.6, 1.3.8.1, 1.3.8.5, 1.3.8.7, 1.3.8.8). Catalysed by acyl-CoA oxidase: acox3; butyryl-CoA dehydrogenase: acads (135744372); acyl-CoA dehydrogenase: acadm; long-chain-acyl-CoA dehydrogenase: acadl; short-chain 2-methylacyl-CoA dehydrogenase: acadsb (135758040).
(22) trans-Hex-2-enoyl-CoA <=> (S)-Hydroxyhexanoyl-CoA. (S)-Hydroxyhexanoyl-CoA <=> trans-Hex-2-enoyl-CoA + H2O (R04749, EC 4.2.1.17). Catalysed by enoyl-CoA hydratase: echs1; enoyl-CoA hydratase / 3-hydroxyacyl-CoA dehydrogenase / 3,2-trans-enoyl-CoA isomerase: ehhadh; enoyl-CoA hydratase / long-chain 3-hydroxyacyl-CoA dehydrogenase: hadhaa, hadhab.
(23) (S)-Hydroxyhexanoyl-CoA <=> 3-Oxohexanoyl-CoA. (S)-Hydroxyhexanoyl-CoA + NAD+ <=> 3-Oxohexanoyl-CoA + NADH + H+ (R04748, EC 1.1.1.211, 1.1.1.35). Catalysed by 3-hydroxyacyl-CoA dehydrogenase: hadh; enoyl-CoA hydratase / 3-hydroxyacyl-CoA dehydrogenase / 3,2-trans-enoyl-CoA isomerase: ehhadh; enoyl-CoA hydratase / long-chain 3-hydroxyacyl-CoA dehydrogenase: hadhaa, hadhab.

Name of this pathway: Fatty acid metabolism - Paramisgurnus dabryanus (large-scale loach)
KEGG pathway pdab01212
Class: Pathway map
